One subsystem of filtered-Reactions.tbl (DriesClose/Validation-PaRMMoSaHN), a genome-scale metabolic model of an organism or community that the file does not name: 5 reactions and 3 genes.

- ATP + Nicotinamide ribonucleotide <-> PPi + NAD in the cytosol. ATP:nicotinamide-nucleotide adenylyltransferase (EC 2.7.7.18), encoded by EABAIN_05880.
- H2O + Nicotinamide -> NH3 + Niacin in the cytosol. Nicotinamide amidohydrolase (EC 3.5.1.19), encoded by EABAIN_00990.
- PRPP + Niacin -> PPi + Nicotinate ribonucleotide in the cytosol. Nicotinate D-ribonucleotide:diphosphate phosphoribosyltransferase (EC 6.3.4.21, 2.4.2.11), encoded by EABAIN_05890.
- ATP + Nicotinate ribonucleotide <-> PPi + Deamido-NAD in the cytosol. ATP:nicotinamide-nucleotide adenylyltransferase (EC 2.7.7.18), encoded by EABAIN_05880.
- H2O + ATP + PRPP + Niacin -> PPi + Phosphate + H+ + ADP + Nicotinate ribonucleotide in the cytosol. nicotinic acid mononucleotide pyrophosphorylase (EC 6.3.4.21, 2.4.2.11), encoded by EABAIN_05890.

Subsystem: NAD salvage pathway V (PNC V cycle)